CoA synthesis in an organism or community that the file does not name
Subsystem of Ochrobactrum_A_rhizosphaerae_MAG_03_testmultiplegenomes (TheMEMOLab/SalmonMicrobialGenomeAtlas_SMGA), a genome-scale metabolic model of an organism or community that the file does not name. It holds 10 reactions and 7 genes.

1. acyl-carrier protein synthase, EC 2.7.8.7
   apoprotein + CoA -> acyl carrier protein + H+ + adenosine 3,5-bismonophosphate(4-)  (cytosol)
   Genes: Ochrobactrum_A_rhizosphaerae_MAG_03__testmultiplegenomes.RAST.CDS.2321

2. 3-methyl-2-oxobutanoate hydroxymethyltransferase, EC 2.1.2.11
   3-methyl-2-oxobutanoate + H2O + 5,10-Methylenetetrahydrofolate -> 2-Dehydropantoate + 5,6,7,8-Tetrahydrofolate  (cytosol)
   Genes: Ochrobactrum_A_rhizosphaerae_MAG_03__testmultiplegenomes.RAST.CDS.1332

3. pantothenate synthase, EC 6.3.2.1
   beta-alanine + ATP + (R)-Pantoate -> AMP + H+ + (R)-Pantothenate + Diphosphate  (cytosol)
   Genes: Ochrobactrum_A_rhizosphaerae_MAG_03__testmultiplegenomes.RAST.CDS.1331

4. Pantothenate Kinase, EC 2.7.1.33
   ATP + (R)-Pantothenate -> D-4-Phosphopantothenate + ADP + H+  (cytosol)
   Genes: Ochrobactrum_A_rhizosphaerae_MAG_03__testmultiplegenomes.RAST.CDS.3106

5. Phosphopantothenate-Cysteine Ligase, EC 6.3.2, 6.3.2.5
   D-4-Phosphopantothenate + ATP + L-cysteine -> N-((R)-4-Phosphopantothenoyl)-L-cysteine + AMP + H+ + Diphosphate  (cytosol)
   Genes: Ochrobactrum_A_rhizosphaerae_MAG_03__testmultiplegenomes.RAST.CDS.820

6. Phosphopantothenoylcysteine Decarboxylase, EC 4.1.1.36
   N-((R)-4-Phosphopantothenoyl)-L-cysteine + H+ -> CO2 + Pantetheine 4-phosphate  (cytosol)
   Genes: Ochrobactrum_A_rhizosphaerae_MAG_03__testmultiplegenomes.RAST.CDS.820

7. Phosphopantetheine Adenylyltransferase (Ec 2.7.7.3)
   ATP + H+ + Pantetheine 4-phosphate -> Dephospho-CoA + Diphosphate  (cytosol)
   Genes: Ochrobactrum_A_rhizosphaerae_MAG_03__testmultiplegenomes.RAST.CDS.67

8. Dephospho Coenzyme A Kinase, EC 2.7.1.24
   ATP + Dephospho-CoA -> ADP + CoA + H+  (cytosol)
   Genes: Ochrobactrum_A_rhizosphaerae_MAG_03__testmultiplegenomes.RAST.CDS.3086

9. ATP:Pantothenate 4-Phosphotransferase
   ATP + pantetheine <-> ADP + H+ + Pantetheine 4-phosphate  (cytosol)
   Genes: Ochrobactrum_A_rhizosphaerae_MAG_03__testmultiplegenomes.RAST.CDS.3106

10. (R)-4-Phosphopantothenate:L-Cysteine Ligase Ec:6.3.2.5
   D-4-Phosphopantothenate + CTP + L-cysteine -> N-((R)-4-Phosphopantothenoyl)-L-cysteine + CMP + H+ + Diphosphate  (cytosol)
   Genes: Ochrobactrum_A_rhizosphaerae_MAG_03__testmultiplegenomes.RAST.CDS.820

Genes: Ochrobactrum_A_rhizosphaerae_MAG_03__testmultiplegenomes.RAST.CDS.2321, Ochrobactrum_A_rhizosphaerae_MAG_03__testmultiplegenomes.RAST.CDS.3086, Ochrobactrum_A_rhizosphaerae_MAG_03__testmultiplegenomes.RAST.CDS.1332, Ochrobactrum_A_rhizosphaerae_MAG_03__testmultiplegenomes.RAST.CDS.1331, Ochrobactrum_A_rhizosphaerae_MAG_03__testmultiplegenomes.RAST.CDS.3106, Ochrobactrum_A_rhizosphaerae_MAG_03__testmultiplegenomes.RAST.CDS.820, Ochrobactrum_A_rhizosphaerae_MAG_03__testmultiplegenomes.RAST.CDS.67